Path2Models BMID000000141032: Biosynthesis of type II polyketide products
Organism: Ralstonia solanacearum (strain GMI1000)
1 reaction and 1 gene.
The model assigns no subsystems; reactions are grouped by the KEGG pathway of their KEGG reaction, so a group may be only a fragment of its pathway. Arrows are two-way because the pipeline did not curate directions.

1. FMNH2:NAD+ oxidoreductase (MNXR55427_i), EC 1.5.1.-, 1.5.1.29, 1.5.1.39, 1.5.1.41, 1.5.1.42
   2 H(+) + NADH(2-) + flavin mononucleotide <=> FMNH2 + NAD(+)  (intracellular)
   Genes: RSc1337